iCN718 strain model 470.1295: Selenoamino acid metabolism
Organism: Acinetobacter baumannii strain 470.1295
7 reactions and 8 genes.

1. Selenocystathionine L-homocysteine-lyase (deaminating), cytosol (SELCYSTL), EC 4.4.1.8
   H2O + Selenocystathionine → H+ + Ammonium + Pyruvate + Selenohomocysteine  (cytosol)
   Genes: ABAYE0405

2. Se-Adenosylselenohomocysteine hydrolase (SEAHCYSHYD_1), EC 3.3.1.1
   H2O + Se-Adenosylselenohomocysteine ⇌ Adenosine + H+ + Selenohomocysteine  (cytosol)
   Genes: ABAYE1142

3. Se-Adenosylselenohomocysteine hydrolase (SEAHCYSHYD), EC 3.3.1.1
   H2O + Se-Adenosylselenohomocysteine → Adenosine + Selenohomocysteine  (cytosol)

4. Selenomethionine adenosyltransferase (SELMETAT), EC 2.5.1.6
   ATP C10H12N5O13P3 + H2O + Selenomethionine → Phosphate + Diphosphate + Se-Adenosylselenomethionine  (cytosol)
   Genes: ABAYE2118

5. Selenate adenylyltransferase (SELADT), EC 2.7.7.4
   ATP C10H12N5O13P3 + H+ + Selenate ⇌ Adenylylselenate + Diphosphate  (cytosol)
   Genes: ABAYE2790 and ABAYE2791

6. O3-Acetyl-L-serine acetate-lyase (adding hydrogen sulfide), cytosol (ACSERL), EC 2.5.1.47
   O-Acetyl-L-serine + Selenide → Acetate + 2 H+ + Selenocysteine  (cytosol)
   Genes: ABAYE3184 or ABAYE3696

7. Selenocysteine lyase (nadph) (SELCYSLY3)
   NADPH + Selenocysteine ⇌ L-Alanine + NADP+ + Selenide  (cytosol)
   Genes: ABAYE2250